Atrazine degradation in Saccharopolyspora erythraea (strain NRRL 23338)
Subsystem of Path2Models BMID000000140957, a genome-scale metabolic model of Saccharopolyspora erythraea (strain NRRL 23338). It holds 11 reactions and 21 genes.
The model assigns no subsystems; reactions are grouped by the KEGG pathway of their KEGG reaction, so a group may be only a fragment of its pathway. Arrows are two-way because the pipeline did not curate directions.

1. Urea amidohydrolase (MNXR5297_i), EC 3.5.1.5
   2 H(+) + urea + H2O <-> CO(2) + 2 NH4(+)  (intracellular)
   Genes: SACE_RS03115 [SACE_0634] or SACE_RS03120 [SACE_0635] or SACE_RS03125 [SACE_0636] or SACE_RS12320 [SACE_2526] or SACE_RS12325 [SACE_2527] or ureA [SACE_3484] or SACE_RS16895 [SACE_3485] or MetaCyc_GD36_200632_MONOMER or MetaCyc_GD36_200633_MONOMER or MetaCyc_GD36_200634_MONOMER or MetaCyc_GD36_202500_MONOMER or MetaCyc_GD36_202501_MONOMER or MetaCyc_GD36_203440_MONOMER or MetaCyc_GD36_203441_MONOMER

2. urea-1-carboxylate amidohydrolase (MNXR681_i), EC 3.5.1.54
   3 H(+) + urea-1-carboxylate + H2O <-> 2 CO(2) + 2 NH4(+)  (intracellular)
   Genes: MetaCyc_GD36_201546_MONOMER or MetaCyc_GD36_201547_MONOMER

3. R06970 (MNXR60341_i), EC 3.5.4.-
   H(+) + H2O + Cyromazine <-> NH4(+) + N-cyclopropylammeline  (intracellular)
   Genes: SACE_RS03255 [SACE_0662]

4. R06971 (MNXR17040_i), EC 3.5.4.-
   H(+) + H2O + N-cyclopropylammeline <-> NH4(+) + N-cyclopropylammelide  (intracellular)
   Genes: SACE_RS03255 [SACE_0662]

5. R06972 (MNXR60342_i), EC 3.5.4.-
   H(+) + H2O + N-cyclopropylammelide <-> cyanuric acid + cyclopropylamine  (intracellular)
   Genes: SACE_RS03255 [SACE_0662]

6. N-Isopropylammelide isopropylaminohydrolase (MNXR6545_i), EC 3.5.99.4
   H(+) + N-isopropylammelide + H2O <-> cyanuric acid + isopropylaminium  (intracellular)

7. Deisopropylhydroxyatrazine aminohydrolase (MNXR16203_i), EC 3.5.99.-
   H(+) + H2O + 4-amino-6-(ethylamino)-1,3,5-triazin-2-ol <-> NH4(+) + N-ethylammelide  (intracellular)

8. 4-(ethylamino)-2-hydroxy-6-(isopropylamino)-1,3,5-triazine ethylaminohydrolase (MNXR60338_i), EC 3.5.99.3
   H2O + 4-amino-6-chloro-1,3,5-triazin-2-ol <-> 2 H(+) + ammelide + Cl(-)  (intracellular)
   Genes: SACE_RS06160 [SACE_1262]

9. R05572 (MNXR16201_i), EC 3.8.1.-
   H2O + deisopropylatrazine <-> H(+) + Cl(-) + 4-amino-6-(ethylamino)-1,3,5-triazin-2-ol  (intracellular)
   Genes: SACE_RS34990 [SACE_7247] or MetaCyc_GD36_207103_MONOMER

10. Atrazine chlorohydrolase (MNXR899_i), EC 3.8.1.8
   H2O + atrazine <-> H(+) + 4-ethylamino-6-isopropylamino-1,3,5-triazin-2-ol + Cl(-)  (intracellular)

11. 4-(Ethylamino)-2-hydroxy-6-(isopropylamino)-1,3,5-triazine ethylaminohydrolase (MNXR6544_i), EC 3.5.99.3
   H(+) + 4-ethylamino-6-isopropylamino-1,3,5-triazin-2-ol + H2O <-> N-isopropylammelide + ethylamine  (intracellular)
   Genes: SACE_RS06160 [SACE_1262] or MetaCyc_GD36_201248_MONOMER